One subsystem of Path2Models BMID000000141187, a genome-scale metabolic model of Synechococcus sp. (strain CC9902): 1 reaction and 2 genes.
The model assigns no subsystems; reactions are grouped by the KEGG pathway of their KEGG reaction, so a group may be only a fragment of its pathway. Arrows are two-way because the pipeline did not curate directions.

1. L-tyrosine:2-oxoglutarate aminotransferase, EC 2.6.1.1, 2.6.1.5, 2.6.1.57, 2.6.1.9
   2-oxoglutarate + L-tyrosine zwitterion ⇌ 3-(4-hydroxyphenyl)pyruvate + L-glutamate  (intracellular)
   Genes: Syncc9902_1182 or Syncc9902_2133
   KEGG R00734

Genes: Syncc9902_1182, Syncc9902_2133

Subsystem: Novobiocin biosynthesis